One subsystem of YH_bin_16_pep (JianfengLiu1/Biohydrogen_GEMs_iMeta), a genome-scale metabolic model of an organism or community that the file does not name: 3 reactions and 2 genes.
The model file names no subsystems; reactions are grouped by the subsystem or pathway that their identifiers have in BiGG, VMH, KEGG or MetaCyc, so a group may be only a fragment of its pathway.

- Geranylgeranyl diphosphate + Isopentenyl diphosphate -> All trans Pentaprenyl diphosphate + Diphosphate in the cytosol. Geranylgeranyltranstransferase (EC 2.5.1.81), encoded by YH_bin_16_GM001381. Rhea 25694, 25695; KEGG R07475; MetaNetX MNXR100137.
- Isopentenyl diphosphate + All trans Pentaprenyl diphosphate -> All trans Hexaprenyl diphosphate + Diphosphate in the cytosol. Trans pentaprenyltranstransferase (EC 2.5.1.-), no gene assigned. Rhea 22632, 22633; KEGG R05613; MetaNetX MNXR103150.
- 2-C-methyl-D-erythritol 2,4-cyclodiphosphate + Reduced ferredoxin + H+ <-> Oxidized ferredoxin + 1-hydroxy-2-methyl-2-(E)-butenyl 4-diphosphate + H2O in the cytosol. MECDPDH4E, encoded by YH_bin_16_GM001349.

Genes: YH_bin_16_GM001381, YH_bin_16_GM001349

Subsystem: Terpenoid backbone biosynthesis